Purine catabolism in Helicobacter pylori GAMchJs124i
Subsystem of AGORA2 Helicobacter pylori GAMchJs124i, a genome-scale metabolic model of Helicobacter pylori GAMchJs124i, version 2.01. It holds 11 reactions and 8 genes.
Reactions are grouped by the subsystem they have in other AGORA2 strains.

1. 5-Hydroxyisourate amidohydrolase (5HISAH)
   5-Hydroxyisourate + H2O ⇌ 5-Hydroxy-2-oxo-4-ureido-2,5-dihydro-1H-imidazole-5-carboxylate + H+  (cytoplasm)
   Genes: HMPREF1434_RS04115 or WP_001976853.1 or HMPREF1434_RS05410

2. 5-Nucleotidase (IMP) (NTD11), EC 3.1.3.5, 3.1.3.99
   H2O + IMP → Inosine + phosphate  (cytoplasm)
   Genes: WP_002208121.1
   Rhea 27721; KEGG R01126; MetaNetX MNXR102030

3. Purine-Nucleoside Phosphorylase (Inosine) (PUNP5), EC 2.4.2.1, 2.4.2.15
   Inosine + phosphate ⇌ Hypoxanthine + alpha-D-Ribose 1-phosphate  (cytoplasm)
   Genes: HMPREF1434_RS05855 or WP_000187733.1
   Rhea 27649; KEGG R01863; MetaNetX MNXR103347

4. Purine-Nucleoside Phosphorylase (Deoxyinosine) (PUNP6), EC 2.4.2.1, 2.4.2.4
   Deoxyinosine + phosphate ⇌ 2-Deoxy-D-ribose 1-phosphate + Hypoxanthine  (cytoplasm)
   Genes: HMPREF1434_RS05855 or WP_000187733.1
   Rhea 27753; KEGG R02748; MetaNetX MNXR103348

5. Purine-Nucleoside Phosphorylase (Deoxyadenosine) (PUNP2), EC 2.4.2.1
   2-deoxyadenosine + phosphate ⇌ 2-Deoxy-D-ribose 1-phosphate + Adenine  (cytoplasm)
   Genes: HMPREF1434_RS05855 or WP_000187733.1
   Rhea 27745; KEGG R02557; MetaNetX MNXR103344

6. Purine-Nucleoside Phosphorylase (Deoxyguanosine) (PUNP4), EC 2.4.2.1, 2.4.2.4
   Deoxyguanosine + phosphate ⇌ 2-Deoxy-D-ribose 1-phosphate + Guanine  (cytoplasm)
   Genes: HMPREF1434_RS05855 or WP_000187733.1
   Rhea 27741; KEGG R01969; MetaNetX MNXR103346

7. Purine-Nucleoside Phosphorylase (Guanosine) (PUNP3), EC 2.4.2.1, 2.4.2.15
   Guanosine + phosphate ⇌ Guanine + alpha-D-Ribose 1-phosphate  (cytoplasm)
   Genes: HMPREF1434_RS05855 or WP_000187733.1
   Rhea 13236; KEGG R02147; MetaNetX MNXR103345

8. Purine nucleoside:orthophosphate ribosyltransferase (PNSDOPRT)
   Nebularine + phosphate ⇌ Purine + alpha-D-Ribose 1-phosphate  (cytoplasm)
   Genes: WP_000187733.1

9. 5-Ureido-4-imidazole carboxylate hydrolase (UICH)
   5-Ureido-4-imidazole carboxylate + H2O + 2 H+ ⇌ 4-Amino-5-imidazolecarboxylic acid + CO2 + Ammonium  (cytoplasm)
   Genes: HMPREF1434_RS08345

10. Ureidoglycine aminohydrolase (URDGLYAH), EC 3.5.3.26
   H2O + Ureidoglycine ⇌ Ammonium + (-)-Ureidoglycolate  (cytoplasm)
   Genes: HMPREF1434_RS08345
   MetaNetX MNXR84385

11. Xanthine phosphoribosyltransferase, reversible (XPPTr), EC 2.4.2.22, 2.4.2.8
   Diphosphate + Xanthosine 5-phosphate ⇌ 5-Phospho-alpha-D-ribose 1-diphosphate + Xanthine  (cytoplasm)
   Genes: HMPREF1434_RS04880
   MetaNetX MNXR70076